4-nitrophenol degradation I in an organism or community that the file does not name
Subsystem of GCA_000018045.1 (dienerlab/2026_strain_course), a genome-scale metabolic model of an organism or community that the file does not name. It holds 5 reactions and 9 genes.

1. 4-Hydroxymuconic-semialdehyde:NAD+ oxidoreductase, EC 1.2.1.61
   H2O + NAD + 4-Hydroxymuconic semialdehyde -> 2 H+ + NADH + Maleylacetate  (cytosol)
   Genes: CP000822_1_1206 or CP000822_1_1231 or CP000822_1_1289 or CP000822_1_2136 or CP000822_1_3325 or CP000822_1_3338 or CP000822_1_3857 or CP000822_1_4186
   KEGG R05236; MetaNetX MNXR109412

2. 3-oxoadipate:NAD+ oxidoreductase, EC 1.3.1.32
   H+ + NADH + Maleylacetate -> NAD + 3-Oxoadipate  (cytosol)
   Genes: CP000822_1_1206 or CP000822_1_1231 or CP000822_1_1289 or CP000822_1_2136 or CP000822_1_3325 or CP000822_1_3338 or CP000822_1_3857 or CP000822_1_4186
   KEGG R02988; MetaNetX MNXR107871

3. 3-oxoadipate:NADP+ oxidoreductase, EC 1.3.1.32
   H+ + NADPH + Maleylacetate -> NADP + 3-Oxoadipate  (cytosol)
   Genes: CP000822_1_1206 or CP000822_1_1231 or CP000822_1_1289 or CP000822_1_2136 or CP000822_1_3325 or CP000822_1_3338 or CP000822_1_3857 or CP000822_1_4186
   KEGG R02989; MetaNetX MNXR107872

4. NADPH:p-benzoquinone oxidoreductase, EC 1.6.5.6
   H+ + NADPH + Chinone -> NADP + Quinol  (cytosol)
   Genes: CP000822_1_1697
   KEGG R05244; MetaNetX MNXR109419

5. maleylacetate reductase, EC 1.3.1.32
   H+ + NADH + 5-Methylmaleylacetate -> NAD + 2-Methyl-3-oxoadipate  (cytosol)
   Genes: CP000822_1_1206 or CP000822_1_1231 or CP000822_1_1289 or CP000822_1_2136 or CP000822_1_3325 or CP000822_1_3338 or CP000822_1_3857 or CP000822_1_4186

Genes: CP000822_1_1206, CP000822_1_1231, CP000822_1_1289, CP000822_1_2136, CP000822_1_3325, CP000822_1_3338, CP000822_1_3857, CP000822_1_4186, CP000822_1_1697